One subsystem of metacyc_16_0_correct_with_REVERSE (sthiele/pyasp), a genome-scale metabolic model of an organism or community that the file does not name: 4 reactions.
The model file names no subsystems; reactions are grouped by the subsystem or pathway that their identifiers have in BiGG, VMH, KEGG or MetaCyc, so a group may be only a fragment of its pathway.

reaction | equation | compartment | EC | gene rule | PMID
CROBETREDUCT-RXN | gamma-butyrobetainyl-CoA: C28H46N8O17P3S + an oxidized electron acceptor: <-> crotonobetainyl-CoA: C28H44N8O17P3S + a reduced electron acceptor: | CCO-CYTOSOL | - | - | -
Carnityl-CoA dehydratse | L-carnitinyl-CoA: C28H46N8O18P3S <-> H2O: H2O + crotonobetainyl-CoA: C28H44N8O17P3S | CCO-CYTOSOL | - | - | -
gamma-butyrobetainyl-CoA: carnitine CoA transferase | L-carnitine: C7H15NO3 + gamma-butyrobetainyl-CoA: C28H46N8O17P3S -> gamma-butyrobetaine: C7H15NO2 + L-carnitinyl-CoA: C28H46N8O18P3S | CCO-CYTOSOL | - | - | -
LCARNCOALIG-RXN | coenzyme A: C21H32N7O16P3S + L-carnitine: C7H15NO3 + ATP: C10H12N5O13P3 -> L-carnitinyl-CoA: C28H46N8O18P3S + AMP: C10H12N5O7P + diphosphate: HO7P2 | CCO-CYTOSOL | - | - | -

Subsystem: L-carnitine degradation I